AGORA2 Campylobacter coli H8: Others
Organism: Campylobacter coli H8
3 reactions and 4 genes.

1. NADPH protein-disulfide oxidoreductase (PRODTHLOX)
   NADP+ + Protein dithiol <=> H+ + NADPH + Protein disulfide  (cytosol)
   Genes: CCO93_RS07000
   MetaNetX MNXR7442

2. triphosphoribosyl-dephospho-CoA synthase (TPRDPCOAS)
   ATP + Dephospho-CoA + H+ <=> Adenine + 2-(5-triphosphoribosyl)-3-dephospho-CoA  (cytosol)
   Genes: CCO93_RS08930 or WP_002842562.1

3. Peptide-methionine thioredoxin-disulfide S-oxidoreductase (TRDOXOX)
   H2O + Peptide-L-methionine + Oxidized thioredoxin <=> Peptide-L-methionine (R)-S-oxide + Reduced thioredoxin  (cytosol)
   Genes: CCO93_RS04115
   MetaNetX MNXR85179

Genes: CCO93_RS07000, CCO93_RS08930, WP_002842562.1, CCO93_RS04115